LPL_RA2 (Devlin-Moyer/macaw): Citrate cycle (TCA cycle)
Organism: Lactiplantibacillus plantarum WCFS1
5 reactions and 12 genes.

- NAD+ + (S)-Malate ⇌ NADH + Oxaloacetate + H+ in the system. (S)-malate:NAD+ oxidoreductase (EC 1.1.1.37, 1.1.1.299), encoded by lp_1101.
- ATP + Pyruvate + HCO3- ⇌ ADP + Orthophosphate + Oxaloacetate in the system. Pyruvate:carbon-dioxide ligase (ADP-forming) (EC 6.4.1.1), encoded by lp_2136 or lp_1678 or lp_0590.
- (S)-Malate ⇌ H2O + Fumarate in the system. (S)-malate hydro-lyase (fumarate-forming) (EC 4.2.1.2), encoded by lp_1112.
- Succinate + Quinone ⇌ Fumarate + Hydroquinone (C15603) in the system. succinate:quinone oxidoreductase (EC 1.3.5.1, 1.3.5.4), encoded by lp_1113 or lp_1425 or lp_3125 or lp_3491 or lp_0952 or lp_0055.
- Succinyl-CoA + Enzyme N6-(dihydrolipoyl)lysine ⇌ CoA + [Dihydrolipoyllysine-residue succinyltransferase] S-succinyldihydrolipoyllysine in the system. succinyl-CoA:enzyme N6-(dihydrolipoyl)lysine S-succinyltransferase (EC 2.3.1.61), encoded by lp_2152.